Microbial metabolism in diverse environments - Alistipes communis
KEGG pathway acou01120
Organism: Alistipes communis (Prokaryotes > Bacteria > Bacteroidota > Alistipes)
The steps and any description are KEGG's general ones. This genome's genes are matched to them by orthology.
Class: Pathway map

CAM (Crassulacean acid metabolism), light (module M00169, complete in this genome):
Step 1: (S)-Malate <=> Pyruvate + CO2. (S)-Malate + NADP+ <=> Pyruvate + CO2 + NADPH + H+ (R00216, EC 1.1.1.40). Catalysed by malate dehydrogenase (oxaloacetate-decarboxylating)(NADP+): A5CBH24_26240.
Step 2: Pyruvate <=> Phosphoenolpyruvate. ATP + Pyruvate + Orthophosphate <=> AMP + Phosphoenolpyruvate + Diphosphate (R00206, EC 2.7.9.1). Catalysed by pyruvate, orthophosphate dikinase: A5CBH24_02980.

Reductive pentose phosphate cycle (Calvin cycle) (module M00165, partly present):
Step 1: CO2 + D-Ribulose 1,5-bisphosphate <=> 3-Phospho-D-glycerate. Reaction R00024. No gene is listed for this step.
Step 2: 3-Phospho-D-glycerate <=> 3-Phospho-D-glyceroyl phosphate. ATP + 3-Phospho-D-glycerate <=> ADP + 3-Phospho-D-glyceroyl phosphate (R01512, EC 2.7.2.3). Catalysed by phosphoglycerate kinase: pgk (A5CBH24_11120).
Step 3: 3-Phospho-D-glyceroyl phosphate <=> D-Glyceraldehyde 3-phosphate. D-Glyceraldehyde 3-phosphate + Orthophosphate + NAD+ <=> 3-Phospho-D-glyceroyl phosphate + NADH + H+ (R01061, EC 1.2.1.12). Catalysed by glyceraldehyde 3-phosphate dehydrogenase (phosphorylating): A5CBH24_04670.
Step 4: D-Glyceraldehyde 3-phosphate <=> Glycerone phosphate (R01015, EC 5.3.1.1). Catalysed by triosephosphate isomerase (TIM): tpiA (A5CBH24_14110).
Step 5: D-Glyceraldehyde 3-phosphate + Glycerone phosphate <=> D-Fructose 1,6-bisphosphate. D-Fructose 1,6-bisphosphate <=> Glycerone phosphate + D-Glyceraldehyde 3-phosphate (R01068, EC 4.1.2.13). Catalysed by fructose-bisphosphate aldolase, class II: A5CBH24_15130; fructose-bisphosphate aldolase, class I: A5CBH24_01680.
Step 6: D-Fructose 1,6-bisphosphate <=> D-Fructose 6-phosphate. Reaction R00762. No gene is listed for this step.
Step 7: D-Fructose 6-phosphate + D-Glyceraldehyde 3-phosphate <=> D-Erythrose 4-phosphate + D-Xylulose 5-phosphate (R01067, EC 2.2.1.1). Catalysed by transketolase: A5CBH24_05140.
Step 8: D-Erythrose 4-phosphate + Glycerone phosphate <=> Sedoheptulose 1,7-bisphosphate. Sedoheptulose 1,7-bisphosphate <=> Glycerone phosphate + D-Erythrose 4-phosphate (R01829, EC 4.1.2.13). Catalysed by fructose-bisphosphate aldolase, class II: A5CBH24_15130; fructose-bisphosphate aldolase, class I: A5CBH24_01680.
Step 9: From the product of step 7: D-Erythrose 4-phosphate + D-Fructose 6-phosphate <=> Sedoheptulose 7-phosphate + D-Glyceraldehyde 3-phosphate. Reaction R08575. No gene is listed for this step.
Step 10: From the product of step 8: Sedoheptulose 1,7-bisphosphate <=> Sedoheptulose 7-phosphate. Reaction R01845. No gene is listed for this step.
Step 11: Sedoheptulose 7-phosphate + D-Glyceraldehyde 3-phosphate <=> D-Ribose 5-phosphate + D-Xylulose 5-phosphate (R01641, EC 2.2.1.1). Catalysed by transketolase: A5CBH24_05140.
Step 12: D-Ribose 5-phosphate <=> D-Ribulose 5-phosphate (R01056, EC 5.3.1.6). Catalysed by ribose 5-phosphate isomerase B: A5CBH24_26300.
Step 13: From the product of step 11: D-Xylulose 5-phosphate <=> D-Ribulose 5-phosphate. D-Ribulose 5-phosphate <=> D-Xylulose 5-phosphate (R01529, EC 5.1.3.1). Catalysed by ribulose-phosphate 3-epimerase: A5CBH24_05350, A5CBH24_19590.
Step 14: D-Ribulose 5-phosphate <=> D-Ribulose 1,5-bisphosphate. Reaction R01523. No gene is listed for this step.

Reductive citrate cycle (Arnon-Buchanan cycle) (module M00173, partly present):
Step 1: Acetyl-CoA <=> Pyruvate. 2 Reduced ferredoxin + Acetyl-CoA + CO2 + 2 H+ <=> 2 Oxidized ferredoxin + Pyruvate + CoA (R01196, EC 1.2.7.1, 1.2.7.11). Catalysed by 2-oxoglutarate/2-oxoacid ferredoxin oxidoreductase subunit alpha: A5CBH24_18230, A5CBH24_24440; 2-oxoglutarate/2-oxoacid ferredoxin oxidoreductase subunit beta: A5CBH24_18220, A5CBH24_24430; pyruvate-ferredoxin/flavodoxin oxidoreductase: A5CBH24_02550. Alternatively: Pyruvate + CoA + Oxidized flavodoxin <=> Acetyl-CoA + CO2 + Reduced flavodoxin (R10866, EC 1.2.8.1). Catalysed by pyruvate-ferredoxin/flavodoxin oxidoreductase: A5CBH24_02550.
Step 2: Pyruvate <=> Phosphoenolpyruvate. Reaction R00206 (A5CBH24_02980), as in step 2 of module M00169.
Step 3: Phosphoenolpyruvate <=> Oxaloacetate. Reaction R00345. No gene is listed for this step.
  Alternative to steps 2-3: Pyruvate <=> Oxaloacetate. ATP + Pyruvate + HCO3- <=> ADP + Orthophosphate + Oxaloacetate (R00344, EC 6.4.1.1). Catalysed by pyruvate carboxylase subunit B: A5CBH24_22560.
Step 4: Oxaloacetate <=> (S)-Malate. (S)-Malate + NAD+ <=> Oxaloacetate + NADH + H+ (R00342, EC 1.1.1.37). Catalysed by malate dehydrogenase: A5CBH24_13170.
Step 5: (S)-Malate <=> Fumarate. (S)-Malate <=> Fumarate + H2O (R01082, EC 4.2.1.2). Catalysed by fumarate hydratase, class I: A5CBH24_15140.
Step 6: Fumarate <=> Succinate. Quinone + Succinate <=> Hydroquinone + Fumarate (R02164, EC 1.3.5.1). Catalysed by succinate dehydrogenase flavoprotein subunit: A5CBH24_15830; succinate dehydrogenase iron-sulfur subunit: A5CBH24_15820; succinate dehydrogenase cytochrome b subunit: A5CBH24_15840.
Step 7: Succinate <=> Succinyl-CoA. Reaction R00405. No gene is listed for this step.
Step 8: Succinyl-CoA <=> 2-Oxoglutarate. 2 Reduced ferredoxin + Succinyl-CoA + CO2 + 2 H+ <=> 2 Oxidized ferredoxin + 2-Oxoglutarate + CoA (R01197, EC 1.2.7.11, 1.2.7.3). Catalysed by 2-oxoglutarate/2-oxoacid ferredoxin oxidoreductase subunit alpha: A5CBH24_18230, A5CBH24_24440; 2-oxoglutarate/2-oxoacid ferredoxin oxidoreductase subunit beta: A5CBH24_18220, A5CBH24_24430; 2-oxoglutarate ferredoxin oxidoreductase subunit delta: A5CBH24_24450; 2-oxoglutarate ferredoxin oxidoreductase subunit gamma: A5CBH24_24420.
Step 9: 2-Oxoglutarate <=> Isocitrate. Reaction R00267. No gene is listed for this step.
Step 10: Isocitrate <=> cis-Aconitate. Reaction R01900. No gene is listed for this step.
Step 11: cis-Aconitate <=> Citrate. Reaction R01325. No gene is listed for this step.
Step 12: Citrate <=> (3S)-Citryl-CoA. Reaction R01322. No gene is listed for this step.
Step 13: (3S)-Citryl-CoA <=> Oxaloacetate + Acetyl-CoA. Reaction R00354. No gene is listed for this step.

Pentose phosphate pathway (Pentose phosphate cycle) (module M00004, partly present):
Step 1: beta-D-Glucose 6-phosphate <=> D-Glucono-1,5-lactone 6-phosphate. Reaction R02736 or R10907. No gene is listed for this step.
Step 2: D-Glucono-1,5-lactone 6-phosphate <=> 6-Phospho-D-gluconate. Reaction R02035. No gene is listed for this step.
Step 3: 6-Phospho-D-gluconate <=> D-Ribulose 5-phosphate. Reaction R01528 or R10221. No gene is listed for this step.
Step 4: D-Ribulose 5-phosphate <=> D-Xylulose 5-phosphate. Reaction R01529 (A5CBH24_05350, A5CBH24_19590), as in step 13 of module M00165.
Step 5: From the product of step 3: D-Ribulose 5-phosphate <=> D-Ribose 5-phosphate. Reaction R01056 (A5CBH24_26300), as in step 12 of module M00165.
Step 6: D-Ribose 5-phosphate + D-Xylulose 5-phosphate <=> Sedoheptulose 7-phosphate + D-Glyceraldehyde 3-phosphate. Reaction R01641 (A5CBH24_05140), as in step 11 of module M00165.
Step 7: Sedoheptulose 7-phosphate + D-Glyceraldehyde 3-phosphate <=> D-Erythrose 4-phosphate + D-Fructose 6-phosphate. Reaction R08575. No gene is listed for this step.
Step 8: D-Erythrose 4-phosphate + D-Xylulose 5-phosphate <=> D-Fructose 6-phosphate + D-Glyceraldehyde 3-phosphate. Reaction R01067 (A5CBH24_05140), as in step 7 of module M00165.
Step 9: D-Fructose 6-phosphate <=> alpha-D-Glucose 6-phosphate. alpha-D-Glucose 6-phosphate <=> D-Fructose 6-phosphate (R13199, EC 5.3.1.9). Catalysed by glucose-6-phosphate isomerase: pgi (A5CBH24_08280).
Step 10: alpha-D-Glucose 6-phosphate <=> beta-D-Glucose 6-phosphate (R02739, EC 5.3.1.9). Catalysed by glucose-6-phosphate isomerase: pgi.

Further reactions:
  (S)-Methylmalonyl-CoA <=> (R)-Methylmalonyl-CoA. (R)-Methylmalonyl-CoA <=> (S)-Methylmalonyl-CoA (R02765, EC 5.1.99.1). Catalysed by methylmalonyl-CoA/ethylmalonyl-CoA epimerase: A5CBH24_21400.
  (R)-Methylmalonyl-CoA <=> Succinyl-CoA (R00833, EC 5.4.99.2). Catalysed by methylmalonyl-CoA mutase: A5CBH24_17500, A5CBH24_17510.
  (2S)-Ethylmalonyl-CoA <=> (2R)-Ethylmalonyl-CoA (R09979, EC 5.1.99.1). Catalysed by methylmalonyl-CoA/ethylmalonyl-CoA epimerase: A5CBH24_21400.
  2-Oxoglutarate <=> L-Glutamate. L-Glutamate + NADP+ + H2O <=> 2-Oxoglutarate + Ammonia + NADPH + H+ (R00248, EC 1.4.1.13, 1.4.1.4). Catalysed by glutamate dehydrogenase (NADP+): gdhB (A5CBH24_08370), gdhA (A5CBH24_15860); glutamate synthase (NADPH) small chain: A5CBH24_04920.
  Glycine <=> L-Serine. 5,10-Methylenetetrahydrofolate + Glycine + H2O <=> Tetrahydrofolate + L-Serine (R00945, EC 2.1.2.1). Catalysed by glycine hydroxymethyltransferase: glyA (A5CBH24_23460).
  2-Phospho-D-glycerate <=> Phosphoenolpyruvate. 2-Phospho-D-glycerate <=> Phosphoenolpyruvate + H2O (R00658, EC 4.2.1.11). Catalysed by enolase 1/2/3: eno (A5CBH24_13950).
  Coenzyme M 7-mercaptoheptanoylthreonine-phosphate heterodisulfide <=> Coenzyme B + Coenzyme M. Coenzyme B + Coenzyme M + 2 Oxidized ferredoxin <=> Coenzyme M 7-mercaptoheptanoylthreonine-phosphate heterodisulfide + 2 Reduced ferredoxin + 2 H+ (R11931, EC 1.8.7.3). Catalysed by heterodisulfide reductase subunit A2: A5CBH24_14830; heterodisulfide reductase subunit B2: A5CBH24_14820; heterodisulfide reductase subunit C2: A5CBH24_14810.
  Coenzyme M 7-mercaptoheptanoylthreonine-phosphate heterodisulfide <=> Coenzyme B + Coenzyme M. Coenzyme B + Coenzyme M + 2 Coenzyme F420 + 2 Reduced ferredoxin + 2 H+ <=> Coenzyme M 7-mercaptoheptanoylthreonine-phosphate heterodisulfide + 2 Reduced coenzyme F420 + 2 Oxidized ferredoxin (R11928, EC 1.8.98.4). Catalysed by heterodisulfide reductase subunit A2: A5CBH24_14830; heterodisulfide reductase subunit B2: A5CBH24_14820; heterodisulfide reductase subunit C2: A5CBH24_14810.
  Coenzyme M 7-mercaptoheptanoylthreonine-phosphate heterodisulfide <=> Coenzyme B + Coenzyme M. Coenzyme B + Coenzyme M + 2 Reduced ferredoxin + 2 H+ <=> Coenzyme M 7-mercaptoheptanoylthreonine-phosphate heterodisulfide + 2 Oxidized ferredoxin + 2 Hydrogen (R11943, EC 1.8.98.5). Catalysed by heterodisulfide reductase subunit A2: A5CBH24_14830; heterodisulfide reductase subunit B2: A5CBH24_14820; heterodisulfide reductase subunit C2: A5CBH24_14810.
  Coenzyme M 7-mercaptoheptanoylthreonine-phosphate heterodisulfide <=> Coenzyme B + Coenzyme M. Coenzyme B + Coenzyme M + 2 Reduced ferredoxin + 2 CO2 + 2 H+ <=> Coenzyme M 7-mercaptoheptanoylthreonine-phosphate heterodisulfide + 2 Oxidized ferredoxin + 2 Formate (R11944, EC 1.8.98.6). Catalysed by heterodisulfide reductase subunit A2: A5CBH24_14830; heterodisulfide reductase subunit B2: A5CBH24_14820; heterodisulfide reductase subunit C2: A5CBH24_14810.
  Acetate <=> Acetyl phosphate. ATP + Acetate <=> ADP + Acetyl phosphate (R00315, EC 2.7.2.1). Catalysed by acetate kinase: ackA (A5CBH24_02200).
  10-Formyltetrahydrofolate <=> 5,10-Methenyltetrahydrofolate. 5,10-Methenyltetrahydrofolate + H2O <=> 10-Formyltetrahydrofolate + H+ (R01655, EC 3.5.4.9). Catalysed by methylenetetrahydrofolate dehydrogenase (NADP+) / methenyltetrahydrofolate cyclohydrolase: folD (A5CBH24_15070).
  5,10-Methenyltetrahydrofolate <=> 5,10-Methylenetetrahydrofolate. 5,10-Methylenetetrahydrofolate + NADP+ <=> 5,10-Methenyltetrahydrofolate + NADPH (R01220, EC 1.5.1.5). Catalysed by methylenetetrahydrofolate dehydrogenase (NADP+) / methenyltetrahydrofolate cyclohydrolase: folD.
  5,10-Methylenetetrahydrofolate <=> 5-Methyltetrahydrofolate. 5-Methyltetrahydrofolate + NAD+ <=> 5,10-Methylenetetrahydrofolate + NADH + H+ (R07168, EC 1.5.1.54). Catalysed by methylenetetrahydrofolate reductase (NADH): A5CBH24_05480.
  (2R)-3-Sulfolactate <=> 3-Sulfopyruvate. (2R)-3-Sulfolactate + NAD+ <=> 3-Sulfopyruvate + NADH + H+ (R07136, EC 1.1.1.37). Catalysed by malate dehydrogenase: A5CBH24_13170.
  L-Aspartate <=> 4-Phospho-L-aspartate. ATP + L-Aspartate <=> ADP + 4-Phospho-L-aspartate (R00480, EC 2.7.2.4). Catalysed by aspartate kinase: lysC (A5CBH24_16320); bifunctional aspartokinase / homoserine dehydrogenase 1: thrA (A5CBH24_18120).
  4-Phospho-L-aspartate <=> L-Aspartate 4-semialdehyde. L-Aspartate 4-semialdehyde + Orthophosphate + NADP+ <=> 4-Phospho-L-aspartate + NADPH + H+ (R02291, EC 1.2.1.11). Catalysed by aspartate-semialdehyde dehydrogenase: asd (A5CBH24_16440).
  L-Ribulose 5-phosphate <=> D-Xylulose 5-phosphate (R05850, EC 5.1.3.4). Catalysed by L-ribulose-5-phosphate 4-epimerase: araD (A5CBH24_20840).
  D-Fructose 6-phosphate <=> D-Fructose 1,6-bisphosphate. ATP + D-Fructose 6-phosphate <=> ADP + D-Fructose 1,6-bisphosphate (R00756, EC 2.7.1.11). Catalysed by 6-phosphofructokinase 1: pfkA2 (A5CBH24_15880); ATP-dependent phosphofructokinase / diphosphate-dependent phosphofructokinase: pfp (A5CBH24_25880).
  Oxaloacetate <=> Phosphoenolpyruvate. ATP + Oxaloacetate <=> ADP + Phosphoenolpyruvate + CO2 (R00341, EC 4.1.1.49). Catalysed by phosphoenolpyruvate carboxykinase (ATP): pckA (A5CBH24_15100).
  Acetaldehyde <=> Acetate. Acetaldehyde + NAD+ + H2O <=> Acetate + NADH + H+ (R00710, EC 1.2.1.3). Catalysed by aldehyde dehydrogenase (NAD+): A5CBH24_24920.
  Ethylene glycol <=> Glycolaldehyde. Ethylene glycol + NAD+ <=> Glycolaldehyde + NADH + H+ (R01781, EC 1.1.1.77). Catalysed by lactaldehyde reductase: A5CBH24_07160.
  Pyruvate <=> Phosphoenolpyruvate. ATP + Pyruvate <=> ADP + Phosphoenolpyruvate (R00200, EC 2.7.1.40). Catalysed by pyruvate kinase: A5CBH24_02240.
  Pyruvate <=> Acetyl-CoA. Pyruvate + CoA + NAD+ <=> Acetyl-CoA + CO2 + NADH + H+ (R00209, EC 1.2.1.104). Catalysed by dihydrolipoyl dehydrogenase: lpdA2 (A5CBH24_25070).
  L-Glutamate <=> L-Glutamine. 2 L-Glutamate + NADP+ <=> L-Glutamine + 2-Oxoglutarate + NADPH + H+ (R00114, EC 1.4.1.13). Catalysed by glutamate synthase (NADPH) small chain: A5CBH24_04920.
  2-Oxoglutarate <=> Succinyl-CoA. 2-Oxoglutarate + CoA + NAD+ <=> Succinyl-CoA + CO2 + NADH + H+ (R08549, EC 1.2.1.105). Catalysed by dihydrolipoyl dehydrogenase: lpdA2.
  L-Glutamate <=> 4-Aminobutanoate. L-Glutamate <=> 4-Aminobutanoate + CO2 (R00261, EC 4.1.1.15). Catalysed by glutamate decarboxylase: A5CBH24_21330.
  L-Glutamate <=> L-Glutamyl-tRNA(Glu). tRNA(Glu) + L-Glutamate + ATP <=> L-Glutamyl-tRNA(Glu) + Diphosphate + AMP (R05578, EC 6.1.1.17). Catalysed by glutamyl-tRNA synthetase: gltX (A5CBH24_19970).
  Hydroxymethylbilane <=> Uroporphyrinogen III. Hydroxymethylbilane <=> Uroporphyrinogen III + H2O (R03165, EC 4.2.1.75). Catalysed by uroporphyrinogen-III synthase: A5CBH24_11990.
  3-Phospho-D-glycerate <=> 3-Phosphonooxypyruvate. 3-Phospho-D-glycerate + NAD+ <=> 3-Phosphonooxypyruvate + NADH + H+ (R01513, EC 1.1.1.95). Catalysed by D-3-phosphoglycerate dehydrogenase / 2-oxoglutarate reductase: A5CBH24_24490.
  Glycerone phosphate <=> Methylglyoxal. Glycerone phosphate <=> Methylglyoxal + Orthophosphate (R01016, EC 4.2.3.3). Catalysed by methylglyoxal synthase: mgsA (A5CBH24_25000).
  D-Fructose 6-phosphate <=> D-Fructose 1,6-bisphosphate. Diphosphate + D-Fructose 6-phosphate <=> Orthophosphate + D-Fructose 1,6-bisphosphate (R00764, EC 2.7.1.90). Catalysed by ATP-dependent phosphofructokinase / diphosphate-dependent phosphofructokinase: pfp.
  D-Ribose 5-phosphate <=> 5-Phospho-alpha-D-ribose 1-diphosphate. ATP + D-Ribose 5-phosphate <=> AMP + 5-Phospho-alpha-D-ribose 1-diphosphate (R01049, EC 2.7.6.1). Catalysed by ribose-phosphate pyrophosphokinase: prsA (A5CBH24_01840).
  Glutaconyl-1-CoA <=> Crotonoyl-CoA. Glutaconyl-1-CoA <=> Crotonoyl-CoA + CO2 (R03028, EC 1.3.8.6, 7.2.4.5). Catalysed by carboxybiotin decarboxylase: A5CBH24_18300, A5CBH24_21360; glutaconyl-CoA/methylmalonyl-CoA decarboxylase subunit gamma: A5CBH24_21370; glutaconyl-CoA/methylmalonyl-CoA decarboxylase subunit delta: A5CBH24_21380.
  L-Serine <=> 5,10-Methylenetetrahydromethanopterin. L-Serine + 5,6,7,8-Tetrahydromethanopterin <=> 5,10-Methylenetetrahydromethanopterin + Glycine + H2O (R09099, EC 2.1.2.1). Catalysed by glycine hydroxymethyltransferase: glyA.
  2-Phospho-D-glycerate <=> 3-Phospho-D-glycerate (R01518, EC 5.4.2.11, 5.4.2.12). Catalysed by 2,3-bisphosphoglycerate-dependent phosphoglycerate mutase: gpmA1 (A5CBH24_01690); 2,3-bisphosphoglycerate-independent phosphoglycerate mutase: gpmI (A5CBH24_22010); 2,3-bisphosphoglycerate-independent phosphoglycerate mutase: A5CBH24_18110.
  alpha-D-Glucose 6-phosphate <=> beta-D-Fructose 6-phosphate (R02740, EC 5.3.1.9). Catalysed by glucose-6-phosphate isomerase: pgi.
  4-Hydroxybenzoate <=> Phenol. 4-Hydroxybenzoate <=> Phenol + CO2 (R01238, EC 4.1.1.61). Catalysed by flavin prenyltransferase: A5CBH24_16350.
  L-Aspartate 4-semialdehyde <=> (2S,4S)-4-Hydroxy-2,3,4,5-tetrahydrodipicolinate. L-Aspartate 4-semialdehyde + Pyruvate <=> (2S,4S)-4-Hydroxy-2,3,4,5-tetrahydrodipicolinate + H2O (R10147, EC 4.3.3.7). Catalysed by 4-hydroxy-tetrahydrodipicolinate synthase: dapA (A5CBH24_26020).
  Ammonia <=> L-Glutamine. ATP + L-Glutamate + Ammonia <=> ADP + Orthophosphate + L-Glutamine (R00253, EC 6.3.1.2). Catalysed by glutamine synthetase: A5CBH24_17490.
  Acrylic acid <=> Propenoyl-CoA. Acetyl-CoA + Acrylic acid <=> Acetate + Propenoyl-CoA (R05509, EC 2.8.3.12). Catalysed by glutaconate CoA-transferase, subunit B: A5CBH24_21700.
  3'-Phosphoadenylyl sulfate <=> Adenylyl sulfate. 3'-Phosphoadenylyl sulfate + H2O <=> Adenylyl sulfate + Orthophosphate (R00508, EC 3.1.3.7). Catalysed by 3'(2'), 5'-bisphosphate nucleotidase: A5CBH24_02510; bifunctional oligoribonuclease and PAP phosphatase NrnA: fjo19 (A5CBH24_13610).
  UDP-glucose <=> UDP-glucuronate. UDP-glucose + H2O + 2 NAD+ <=> UDP-glucuronate + 2 NADH + 2 H+ (R00286, EC 1.1.1.22). Catalysed by UDPglucose 6-dehydrogenase: A5CBH24_19790.
  O-Phospho-L-serine <=> L-Serine. O-Phospho-L-serine + H2O <=> L-Serine + Orthophosphate (R00582, EC 3.1.3.3). Catalysed by phosphoserine phosphatase: A5CBH24_25040.
  (R)-Lactate <=> Pyruvate. (R)-Lactate + NAD+ <=> Pyruvate + NADH + H+ (R00704, EC 1.1.1.28). Catalysed by D-lactate dehydrogenase: A5CBH24_14030.
  D-Fructose 1-phosphate <=> Glycerone phosphate. D-Fructose 1-phosphate <=> Glycerone phosphate + D-Glyceraldehyde (R02568, EC 4.1.2.13). Catalysed by fructose-bisphosphate aldolase, class II: A5CBH24_15130; fructose-bisphosphate aldolase, class I: A5CBH24_01680.
  alpha-D-Glucose <=> beta-D-Glucose (R01602, EC 5.1.3.3). Catalysed by aldose 1-epimerase: galM (A5CBH24_14600), A5CBH24_23640, A5CBH24_24990.
  beta-D-Glucose <=> beta-D-Glucose 6-phosphate. ATP + beta-D-Glucose <=> ADP + beta-D-Glucose 6-phosphate (R01600, EC 2.7.1.2). Catalysed by glucokinase: A5CBH24_11410, A5CBH24_20420, A5CBH24_22860.
  alpha-D-Glucose <=> alpha-D-Glucose 6-phosphate. ATP + alpha-D-Glucose <=> ADP + alpha-D-Glucose 6-phosphate (R01786, EC 2.7.1.2). Catalysed by glucokinase: A5CBH24_11410, A5CBH24_20420, A5CBH24_22860.
  D-Glucose 1-phosphate <=> alpha-D-Glucose 6-phosphate (R00959, EC 5.4.2.2). Catalysed by phosphoglucomutase: A5CBH24_24780.
  O-Phospho-L-homoserine <=> L-Threonine. O-Phospho-L-homoserine + H2O <=> L-Threonine + Orthophosphate (R01466, EC 4.2.3.1). Catalysed by threonine synthase: A5CBH24_18100.
  L-Homoserine <=> L-Aspartate 4-semialdehyde. L-Homoserine + NAD+ <=> L-Aspartate 4-semialdehyde + NADH + H+ (R01773, EC 1.1.1.3). Catalysed by bifunctional aspartokinase / homoserine dehydrogenase 1: thrA.
  L-Homoserine <=> L-Aspartate 4-semialdehyde. L-Homoserine + NADP+ <=> L-Aspartate 4-semialdehyde + NADPH + H+ (R01775, EC 1.1.1.3). Catalysed by bifunctional aspartokinase / homoserine dehydrogenase 1: thrA.
  L-Rhamnose <=> L-Rhamnulose (R02437, EC 5.3.1.14). Catalysed by L-rhamnose isomerase: rhaA (A5CBH24_07170).
  L-Rhamnulose <=> L-Rhamnulose 1-phosphate. ATP + L-Rhamnulose <=> ADP + L-Rhamnulose 1-phosphate (R03014, EC 2.7.1.5). Catalysed by rhamnulokinase: rhaB (A5CBH24_07180).
  L-Rhamnulose 1-phosphate <=> (S)-Lactaldehyde + Glycerone phosphate. L-Rhamnulose 1-phosphate <=> Glycerone phosphate + (S)-Lactaldehyde (R02263, EC 4.1.2.19). Catalysed by rhamnulose-1-phosphate aldolase: rhaD (A5CBH24_07140).
  LL-2,6-Diaminoheptanedioate <=> meso-2,6-Diaminoheptanedioate (R02735, EC 5.1.1.7). Catalysed by diaminopimelate epimerase: dapF (A5CBH24_08560).
  meso-2,6-Diaminoheptanedioate <=> L-Lysine. meso-2,6-Diaminoheptanedioate <=> L-Lysine + CO2 (R00451, EC 4.1.1.20). Catalysed by diaminopimelate decarboxylase: lysA (A5CBH24_24050).
  2-Carboxy-2,5-dihydro-5-oxofuran-2-acetate <=> 2-Oxo-2,3-dihydrofuran-5-acetate. 2-Carboxy-2,5-dihydro-5-oxofuran-2-acetate <=> 2-Oxo-2,3-dihydrofuran-5-acetate + CO2 (R03470, EC 4.1.1.44). Catalysed by 4-carboxymuconolactone decarboxylase: A5CBH24_22220.
  D-Allose 6-phosphate <=> D-Allulose 6-phosphate (R09030, EC 5.3.1.6). Catalysed by ribose 5-phosphate isomerase B: A5CBH24_26300.
  O-Phospho-L-serine <=> 3-Phosphonooxypyruvate. O-Phospho-L-serine + 2-Oxoglutarate <=> 3-Phosphonooxypyruvate + L-Glutamate (R04173, EC 2.6.1.52). Catalysed by phosphoserine aminotransferase: serC (A5CBH24_24500).
  2,3,4,5-Tetrahydrodipicolinate <=> (2S,4S)-4-Hydroxy-2,3,4,5-tetrahydrodipicolinate. 2,3,4,5-Tetrahydrodipicolinate + NAD+ + H2O <=> (2S,4S)-4-Hydroxy-2,3,4,5-tetrahydrodipicolinate + NADH + H+ (R04198, EC 1.17.1.8). Catalysed by 4-hydroxy-tetrahydrodipicolinate reductase: A5CBH24_24690.
  2,3,4,5-Tetrahydrodipicolinate <=> (2S,4S)-4-Hydroxy-2,3,4,5-tetrahydrodipicolinate. 2,3,4,5-Tetrahydrodipicolinate + NADP+ + H2O <=> (2S,4S)-4-Hydroxy-2,3,4,5-tetrahydrodipicolinate + NADPH + H+ (R04199, EC 1.17.1.8). Catalysed by 4-hydroxy-tetrahydrodipicolinate reductase: A5CBH24_24690.
  2,3,4,5-Tetrahydrodipicolinate <=> N-Succinyl-2-L-amino-6-oxoheptanedioate. Succinyl-CoA + 2,3,4,5-Tetrahydrodipicolinate + H2O <=> CoA + N-Succinyl-2-L-amino-6-oxoheptanedioate (R04365, EC 2.3.1.117). Catalysed by 2,3,4,5-tetrahydropyridine-2,6-dicarboxylate N-succinyltransferase: dapD (A5CBH24_16300).
  N-Succinyl-LL-2,6-diaminoheptanedioate <=> N-Succinyl-2-L-amino-6-oxoheptanedioate. N-Succinyl-LL-2,6-diaminoheptanedioate + 2-Oxoglutarate <=> N-Succinyl-2-L-amino-6-oxoheptanedioate + L-Glutamate (R04475, EC 2.6.1.17). Catalysed by acetylornithine/N-succinyldiaminopimelate aminotransferase: argD_2 (A5CBH24_16710).
  Chloroacetaldehyde <=> Chloroacetic acid. Chloroacetaldehyde + NAD+ + H2O <=> Chloroacetic acid + NADH + H+ (R05286, EC 1.2.1.3). Catalysed by aldehyde dehydrogenase (NAD+): A5CBH24_24920.
  trans-3-Chloroallyl aldehyde <=> trans-3-Chloroacrylic acid. trans-3-Chloroallyl aldehyde + H2O <=> trans-3-Chloroacrylic acid + 2 H+ (R05237, EC 1.2.1.3). Catalysed by aldehyde dehydrogenase (NAD+): A5CBH24_24920.
  cis-3-Chloroallyl aldehyde <=> cis-3-Chloroacrylic acid. cis-3-Chloroallyl aldehyde + H2O <=> cis-3-Chloroacrylic acid + 2 H+ (R05238, EC 1.2.1.3). Catalysed by aldehyde dehydrogenase (NAD+): A5CBH24_24920.

Modules complete in this genome:
  CAM (Crassulacean acid metabolism), light (M00169)
